2,4,6-trichlorophenol degradation in Roseicyclus elongatus
Subsystem of Roseibacterium-elongatum (paromita98/RECONSTRUCTION-OF-GENOME-SCALE-METABOLIC-MODEL), a genome-scale metabolic model of Roseicyclus elongatus. It holds 3 reactions and 6 genes.

1. 3-oxoadipate:NAD+ oxidoreductase, EC 1.3.1.32
   H+ + NADH + Maleylacetate → NAD + 3-Oxoadipate  (cytosol)
   Genes: NZ_CP004372_1_1262262_1260847 or NZ_CP004372_1_1632638_1631514 or NZ_CP004372_1_2198498_2197077 or NZ_CP004372_1_3537424_3536006 or NZ_CP004372_1_561563_560139 or NZ_CP004372_1_776110_774680
   KEGG R02988; MetaNetX MNXR107871

2. 3-oxoadipate:NADP+ oxidoreductase, EC 1.3.1.32
   H+ + NADPH + Maleylacetate → NADP + 3-Oxoadipate  (cytosol)
   Genes: NZ_CP004372_1_1262262_1260847 or NZ_CP004372_1_1632638_1631514 or NZ_CP004372_1_2198498_2197077 or NZ_CP004372_1_3537424_3536006 or NZ_CP004372_1_561563_560139 or NZ_CP004372_1_776110_774680
   KEGG R02989; MetaNetX MNXR107872

3. maleylacetate reductase, EC 1.3.1.32
   H+ + NADH + 5-Methylmaleylacetate → NAD + 2-Methyl-3-oxoadipate  (cytosol)
   Genes: NZ_CP004372_1_1262262_1260847 or NZ_CP004372_1_1632638_1631514 or NZ_CP004372_1_2198498_2197077 or NZ_CP004372_1_3537424_3536006 or NZ_CP004372_1_561563_560139 or NZ_CP004372_1_776110_774680

Genes: NZ_CP004372_1_1262262_1260847, NZ_CP004372_1_1632638_1631514, NZ_CP004372_1_2198498_2197077, NZ_CP004372_1_3537424_3536006, NZ_CP004372_1_561563_560139, NZ_CP004372_1_776110_774680